Glutathione metabolism in Hafnia alvei ATCC 51873
Subsystem of AGORA 1.03 Hafnia alvei ATCC 51873, a genome-scale metabolic model of Hafnia alvei ATCC 51873. It holds 8 reactions and 13 genes.

- L-cysteinylglycine + H2O -> L-cysteine + Glycine in the cytosol. Alanyl Aminopeptidase (Cys-Gly) (EC 3.4.11.1, 3.4.11.2, 3.4.11.23), encoded by ((g.23113.CDS.2932)) or ((g.23113.CDS.4026 or g.23113.CDS.3107)) or ((g.23113.CDS.1209)) or ((g.23113.CDS.3608)) or ((g.23113.CDS.3088)) or ((g.23113.CDS.2512)) or ((g.23113.CDS.2366)).
- ATP + L-cysteine + L-glutamate(1-) -> ADP + gamma-L-Glutamyl-L-cysteine + H+ + phosphate in the cytosol. Gamma-Glutamylcysteine Synthetase (EC 6.3.2.2), encoded by g.23113.CDS.52.
- ATP + gamma-L-Glutamyl-L-cysteine + Glycine -> ADP + Reduced glutathione + H+ + phosphate in the cytosol. Glutathione Synthetase (EC 6.3.2.3), encoded by g.23113.CDS.2724.
- 2 Reduced glutathione + NADP+ <-> Oxidized glutathione + H+ + NADPH in the cytosol. glutathione disulfide reductase, encoded by g.23113.CDS.1214.
- 5-oxoprolinate + ATP + 2 H2O -> ADP + L-glutamate(1-) + H+ + phosphate in the cytosol. 5-Oxoproline Amidohydrolase (ATP-Hydrolysing) (Ir), encoded by g.23113.CDS.1597.
- L-3-Cyanoalanine + L-glutamate(1-) + H+ <-> gamma-Glutamyl-beta-cyanoalanine + H2O in the cytosol. (5-Glutamyl)-peptide:amino-acid 5-glutamyltransferase, encoded by g.23113.CDS.3505.
- L-3-Cyanoalanine + L-glutamate(1-) + 2 H+ -> gamma-Glutamyl-3-aminopropiononitrile + CO2 + H2O in the cytosol. (5-Glutamyl)-peptide:amino-acid 5-glutamyltransferase, encoded by g.23113.CDS.3505.
- L-cysteinylglycine + L-glutamate(1-) -> Reduced glutathione + H2O in the cytosol. Gamma-glutamyltransferase, encoded by g.23113.CDS.3505.

Genes: g.23113.CDS.3505, g.23113.CDS.2932, g.23113.CDS.4026, g.23113.CDS.3107, g.23113.CDS.1209, g.23113.CDS.3608, g.23113.CDS.3088, g.23113.CDS.2512, g.23113.CDS.2366, g.23113.CDS.52, g.23113.CDS.1214, g.23113.CDS.2724, g.23113.CDS.1597